D-Amino acid metabolism - Pseudoalteromonas sp. JSTW
KEGG pathway psjs00470
Organism: Pseudoalteromonas sp. JSTW (Prokaryotes > Bacteria > other Gammaproteobacteria > Pseudoalteromonas)
The steps and any description are KEGG's general ones. This genome's genes are matched to them by orthology.
Only part of this genome's gene assignments is listed here.
Class: Metabolism > Metabolism of other amino acids

[Reactions]
  L-Alanine <=> D-Alanine (R00401, EC 5.1.1.1). Catalysed by alanine racemase: alr (GZH31_14070).
  D-Glutamine => D-Glutamate. D-Glutamine + H2O <=> D-Glutamate + Ammonia (R01579, EC 3.5.1.2). Catalysed by glutaminase: glsB (GZH31_02855).
  D-Glutamate => UDP-N-acetylmuramoyl-L-alanyl-D-glutamate. ATP + UDP-N-acetylmuramoyl-L-alanine + D-Glutamate <=> ADP + Orthophosphate + UDP-N-acetylmuramoyl-L-alanyl-D-glutamate (R02783, EC 6.3.2.9). Catalysed by UDP-N-acetylmuramoylalanine--D-glutamate ligase: murD (GZH31_02430).
  LL-2,6-Diaminoheptanedioate <=> meso-2,6-Diaminoheptanedioate (R02735, EC 5.1.1.7). Catalysed by diaminopimelate epimerase: dapF (GZH31_00555).
  meso-2,6-Diaminoheptanedioate => L-Lysine. meso-2,6-Diaminoheptanedioate <=> L-Lysine + CO2 (R00451, EC 4.1.1.20). Catalysed by diaminopimelate decarboxylase: GZH31_01100.
